2-Oxocarboxylic acid metabolism - Hoylesella buccalis
KEGG pathway pbuc01210
Organism: Hoylesella buccalis (Prokaryotes > Bacteria > Bacteroidota > Hoylesella)
The steps and any description are KEGG's general ones. This genome's genes are matched to them by orthology.
Class: Pathway map

2-Oxocarboxylic acids, also called 2-oxo acids and alpha-keto acids, are the most elementary set of metabolites that includes pyruvate (2-oxopropanoate), 2-oxobutanoate, oxaloacetate (2-oxosuccinate) and 2-oxoglutarate. This diagram illustrates the architecture of chain extension and modification reaction modules for 2-oxocarboxylic acids. The chain extension module RM001 is a tricarboxylic pathway where acetyl-CoA derived carbon is used to extend the chain length by one. The chain modification modules RM002 (including RM032) and RM033, together with a reductive amination step (RC00006 or RC00036), generate basic and branched-chain amino acids, respectively. The modification module RM030 is used in the biosynthesis of glucosinolates, a class of plant secondary metabolites, for conversion to oxime followed by addition of thio-glucose moiety. Furthermore, the chain extension from 2-oxoadipate to 2-oxosuberate is followed by coenzyme B biosynthesis in methonogenic archaea.

## Pyruvate oxidation, pyruvate => acetyl-CoA (module M00307, complete in this genome)
(1) Pyruvate + Thiamin diphosphate => 2-(alpha-Hydroxyethyl)thiamine diphosphate. Reaction R00014. No gene is listed for this step.
(2) 2-(alpha-Hydroxyethyl)thiamine diphosphate + Enzyme N6-(lipoyl)lysine => [Dihydrolipoyllysine-residue acetyltransferase] S-acetyldihydrolipoyllysine + Thiamin diphosphate. Reaction R03270. No gene is listed for this step.
(3) [Dihydrolipoyllysine-residue acetyltransferase] S-acetyldihydrolipoyllysine => Acetyl-CoA + Enzyme N6-(dihydrolipoyl)lysine. Reaction R02569. No gene is listed for this step.
  Alternative to steps 1-3: Pyruvate => Acetyl-CoA. Pyruvate + CoA + NAD+ <=> Acetyl-CoA + CO2 + NADH + H+ (R00209, EC 1.2.1.104). Catalysed by dihydrolipoyl dehydrogenase: lpdA (LK429_12315). Alternatively: 2 Reduced ferredoxin + Acetyl-CoA + CO2 + 2 H+ <=> 2 Oxidized ferredoxin + Pyruvate + CoA (R01196, EC 1.2.7.1, 1.2.7.11). Catalysed by 2-oxoglutarate/2-oxoacid ferredoxin oxidoreductase subunit alpha: LK429_03480, LK429_09490; 2-oxoglutarate/2-oxoacid ferredoxin oxidoreductase subunit beta: LK429_03485, LK429_09495; pyruvate-ferredoxin/flavodoxin oxidoreductase: nifJ (LK429_13365). Alternatively: Pyruvate + CoA + Oxidized flavodoxin <=> Acetyl-CoA + CO2 + Reduced flavodoxin (R10866, EC 1.2.8.1). Catalysed by pyruvate-ferredoxin/flavodoxin oxidoreductase: nifJ.
(4) Enzyme N6-(dihydrolipoyl)lysine => Enzyme N6-(lipoyl)lysine. Enzyme N6-(dihydrolipoyl)lysine + NAD+ <=> Enzyme N6-(lipoyl)lysine + NADH + H+ (R07618, EC 1.8.1.4). Catalysed by dihydrolipoyl dehydrogenase: lpdA.

## Further reactions
  3-Methyl-2-oxobutanoic acid <=> L-Valine. L-Valine + 2-Oxoglutarate <=> 3-Methyl-2-oxobutanoic acid + L-Glutamate (R01214, EC 2.6.1.42). Catalysed by branched-chain amino acid aminotransferase: LK429_00860.
  (S)-3-Methyl-2-oxopentanoic acid <=> L-Isoleucine. L-Isoleucine + 2-Oxoglutarate <=> (S)-3-Methyl-2-oxopentanoic acid + L-Glutamate (R02199, EC 2.6.1.42). Catalysed by branched-chain amino acid aminotransferase: LK429_00860.
  L-Aspartate => 4-Phospho-L-aspartate. ATP + L-Aspartate <=> ADP + 4-Phospho-L-aspartate (R00480, EC 2.7.2.4). Catalysed by aspartate kinase: LK429_11310.
  4-Phospho-L-aspartate => L-Aspartate 4-semialdehyde. L-Aspartate 4-semialdehyde + Orthophosphate + NADP+ <=> 4-Phospho-L-aspartate + NADPH + H+ (R02291, EC 1.2.1.11). Catalysed by aspartate-semialdehyde dehydrogenase: LK429_06170.
  Links 2-Oxoglutarate + L-Phenylalanine and L-Glutamate + Phenylpyruvate. L-Phenylalanine + 2-Oxoglutarate <=> Phenylpyruvate + L-Glutamate (R00694, EC 2.6.1.1). Catalysed by aspartate aminotransferase: LK429_07460, LK429_11450.
  Links 2-Oxoglutarate + L-Tyrosine and L-Glutamate + 3-(4-Hydroxyphenyl)pyruvate. L-Tyrosine + 2-Oxoglutarate <=> 3-(4-Hydroxyphenyl)pyruvate + L-Glutamate (R00734, EC 2.6.1.1). Catalysed by aspartate aminotransferase: LK429_07460, LK429_11450.
  2-Oxoglutarate => Succinyl-CoA. 2 Reduced ferredoxin + Succinyl-CoA + CO2 + 2 H+ <=> 2 Oxidized ferredoxin + 2-Oxoglutarate + CoA (R01197, EC 1.2.7.11, 1.2.7.3). Catalysed by 2-oxoglutarate/2-oxoacid ferredoxin oxidoreductase subunit alpha: LK429_03480, LK429_09490; 2-oxoglutarate/2-oxoacid ferredoxin oxidoreductase subunit beta: LK429_03485, LK429_09495; 2-oxoglutarate ferredoxin oxidoreductase subunit delta: LK429_09485; 2-oxoglutarate ferredoxin oxidoreductase subunit gamma: LK429_09500.
  2-Oxoglutarate => Succinyl-CoA. 2-Oxoglutarate + CoA + NAD+ <=> Succinyl-CoA + CO2 + NADH + H+ (R08549, EC 1.2.1.105). Catalysed by dihydrolipoyl dehydrogenase: lpdA.
  2-Oxoadipate => Glutaryl-CoA. 2-Oxoadipate + CoA + NAD+ <=> Glutaryl-CoA + CO2 + NADH + H+ (R01933, EC 1.2.1.-). Catalysed by dihydrolipoyl dehydrogenase: lpdA.
  3-Methyl-2-oxobutanoic acid => 2-Methylpropanoyl-CoA. 3-Methyl-2-oxobutanoic acid + CoA + NAD+ <=> 2-Methylpropanoyl-CoA + CO2 + NADH + H+ (R01210, EC 1.2.1.25). Catalysed by dihydrolipoyl dehydrogenase: lpdA.
  2-Oxobutanoate <=> (S)-2-Aminobutanoate. (S)-2-Aminobutanoate + 2-Oxoglutarate <=> 2-Oxobutanoate + L-Glutamate (R10991, EC 2.6.1.42). Catalysed by branched-chain amino acid aminotransferase: LK429_00860.
  (S)-3-Methyl-2-oxopentanoic acid => (S)-2-Methylbutanoyl-CoA. (S)-3-Methyl-2-oxopentanoic acid + CoA + NAD+ <=> (S)-2-Methylbutanoyl-CoA + CO2 + NADH + H+ (R03171, EC 1.2.1.25). Catalysed by dihydrolipoyl dehydrogenase: lpdA.
  Oxaloacetate <=> L-Aspartate. L-Aspartate + 2-Oxoglutarate <=> Oxaloacetate + L-Glutamate (R00355, EC 2.6.1.1). Catalysed by aspartate aminotransferase: LK429_07460, LK429_11450.
  4-Methyl-2-oxopentanoate <=> L-Leucine. L-Leucine + 2-Oxoglutarate <=> 4-Methyl-2-oxopentanoate + L-Glutamate (R01090, EC 2.6.1.42). Catalysed by branched-chain amino acid aminotransferase: LK429_00860.
  4-Methyl-2-oxopentanoate => 3-Methylbutanoyl-CoA. 4-Methyl-2-oxopentanoate + CoA + NAD+ <=> 3-Methylbutanoyl-CoA + CO2 + NADH + H+ (R01651, EC 1.2.1.25). Catalysed by dihydrolipoyl dehydrogenase: lpdA.
  Links 2-Oxo-5-methylthiopentanoic acid and Homomethionine. 2-Oxo-5-methylthiopentanoic acid + L-Amino acid <=> Homomethionine + 2-Oxo acid (R08622, EC 2.6.1.-). Catalysed by branched-chain amino acid aminotransferase: LK429_00860.
  Links 2-Oxo-6-methylthiohexanoic acid and Dihomomethionine. 2-Oxo-6-methylthiohexanoic acid + L-Amino acid <=> Dihomomethionine + 2-Oxo acid (R08626, EC 2.6.1.-). Catalysed by branched-chain amino acid aminotransferase: LK429_00860.

## Modules complete in this genome
  Citrate cycle, second carbon oxidation, 2-oxoglutarate => oxaloacetate (M00011)
  Pyruvate oxidation, pyruvate => acetyl-CoA (M00307)
